Cardiolipin Biosynthesis CL(i-12:0/i-14:0/i-13:0/i-24:0) (SMP0051852, PW052760)

Organism: Homo sapiens
Category: Disease

Summary
Cardiolipin (CL) is an important component of the inner mitochondrial membrane where it constitutes about 20% of the total lipid composition. It is essential for the optimal function of numerous enzymes that are involved in mitochondrial energy metabolism. (Wikipedia) Cardiolipin biosynthesis occurs mainly in the mitochondria, but there also exists an alternative synthesis route for CDP-diacylglycerol that takes place in the endoplasmic reticulum. This second route may supplement this pathway. All membrane-localized enzymes are coloured dark green in the image. First, dihydroxyacetone phosphate (or glycerone phosphate) from glycolysis is used by the cytosolic enzyme glycerol-3-phosphate dehydrogenase [NAD(+)] to synthesize sn-glycerol 3-phosphate. Second, the mitochondrial outer membrane enzyme glycerol-3-phosphate acyltransferase esterifies an acyl-group to the sn-1 position of sn-glycerol 3-phosphate to form 1-acyl-sn-glycerol 3-phosphate (lysophosphatidic acid or LPA). Third, the enzyme 1-acyl-sn-glycerol-3-phosphate acyltransferase converts LPA into phosphatidic acid (PA or 1,2-diacyl-sn-glycerol 3-phosphate) by esterifying an acyl-group to the sn-2 position of the glycerol backbone. PA is then transferred to the inner mitochondrial membrane to continue cardiolipin synthesis. Fourth, magnesium-dependent phosphatidate cytidylyltransferase catalyzes the conversion of PA into CDP-diacylglycerol. Fifth, CDP-diacylglycerol--glycerol-3-phosphate 3-phosphatidyltransferase synthesizes phosphatidylglycerophosphate (PGP). Sixth, phosphatidylglycerophosphatase and protein-tyrosine phosphatase dephosphorylates PGP to form phosphatidylglycerol (PG). Last, cardiolipin synthase catalyzes the synthesis of cardiolipin by transferring a phosphatidyl group from a second CDP-diacylglycerol to PG. It requires a divalent metal cation cofactor. Newly synthesized cardiolipins undergo remodeling, a process carried out by the enzyme tafazzin. A mutated tafazzin gene disrupts this post-synthetic remodeling and causes Barth syndrome (BTHS), an X-linked human disease (PMID: 16973164). BTHS patients seem to lack acyl specificity and consequently, many potential cardiolipin species can exist (PMID: 16226238).

Reactions and transport
1. NADH + Dihydroxyacetone phosphate + Hydrogen Ion => NAD + Glycerol 3-phosphate; catalysed by Glycerol-3-phosphate dehydrogenase [NAD(+)], cytoplasmic (GPD1)
2. Isododecanoyl-CoA + Glycerol 3-phosphate => Coenzyme A + LPA(i-12:0/0:0); catalysed by Glycerol-3-phosphate acyltransferase 1, mitochondrial (GPAM)
3. LPA(i-12:0/0:0) + Isotetradecanoyl-CoA => Coenzyme A + PA(i-12:0/i-14:0); catalysed by 1-acyl-sn-glycerol-3-phosphate acyltransferase epsilon (AGPAT5)
4. PA(i-12:0/i-14:0) + Cytidine triphosphate => Pyrophosphate + CDP-DG(i-12:0/i-14:0); catalysed by Phosphatidate cytidylyltransferase 2 (CDS2); EC 2.7.7.41
5. Glycerol 3-phosphate + CDP-DG(i-12:0/i-14:0) => Cytidine monophosphate + PGP(i-12:0/i-14:0); catalysed by CDP-diacylglycerol--glycerol-3-phosphate 3-phosphatidyltransferase, mitochondrial (PGS1); EC 2.7.8.5
6. PGP(i-12:0/i-14:0) + Water => PG(i-12:0/i-14:0) + Phosphate; catalysed by Phosphatidylglycerophosphatase and protein-tyrosine phosphatase 1 (PTPMT1)
7. CDP-DG(i-13:0/i-24:0) + PG(i-12:0/i-14:0) => Cytidine monophosphate + CL(i-12:0/i-14:0/i-13:0/i-24:0); catalysed by Cardiolipin synthase (CRLS1)

Linked pathways
Glycolysis via Dihydroxyacetone phosphate

Proteins
Phosphatidate cytidylyltransferase 2 (CDS2, O95674); Cardiolipin synthase (CRLS1, Q9UJA2); CDP-diacylglycerol--glycerol-3-phosphate 3-phosphatidyltransferase, mitochondrial (PGS1, Q32NB8); Glycerol-3-phosphate acyltransferase 1, mitochondrial (GPAM, Q9HCL2); Glycerol-3-phosphate dehydrogenase [NAD(+)], cytoplasmic (GPD1, P21695); Phosphatidylglycerophosphatase and protein-tyrosine phosphatase 1 (PTPMT1, Q8WUK0); 1-acyl-sn-glycerol-3-phosphate acyltransferase epsilon (AGPAT5, Q9NUQ2)

Metabolites
CDP-DG(i-12:0/i-14:0); CDP-DG(i-13:0/i-24:0); CL(i-12:0/i-14:0/i-13:0/i-24:0); Coenzyme A; Cytidine monophosphate; Cytidine triphosphate; Dihydroxyacetone phosphate; Glycerol 3-phosphate; Hydrogen Ion; Isododecanoyl-CoA; Isotetradecanoyl-CoA; LPA(i-12:0/0:0); NAD; NADH; PA(i-12:0/i-14:0); PG(i-12:0/i-14:0); PGP(i-12:0/i-14:0); Phosphate; Pyrophosphate; Water

References
PMID 16678169, PMID 21173190, PMID 22409430, PMID 18238778, PMID 16460752, PMID 24549054, PMID 7772607, PMID 14702039, PMID 17974005